KBase model GCF_000297055.2: One carbon pool by folate
Organism: Sulfuricella denitrificans skB26
7 reactions and 5 genes.
The model file names no subsystems; reactions are grouped by the subsystem or pathway that their identifiers have in BiGG, VMH, KEGG or MetaCyc, so a group may be only a fragment of its pathway.

reaction | equation | compartment | EC | gene rule | PMID
5-methyltetrahydrofolate:NADP+ oxidoreductase | NADP + 5-Methyltetrahydrofolate <=> NADPH + H+ + 5-10-Methylenetetrahydrofolate | cytosol | 1.5.1.20 | SCD_RS02095 | -
5,10-methylenetetrahydrofolate:NADP+ oxidoreductase | NADP + 5-10-Methylenetetrahydrofolate <=> NADPH + 5-10-Methenyltetrahydrofolate | cytosol | 1.5.1.5 | SCD_RS08455 | -
5,10-Methenyltetrahydrofolate 5-hydrolase(decyclizing) | H2O + 5-10-Methenyltetrahydrofolate <=> H+ + 10-Formyltetrahydrofolate | cytosol | 3.5.4.9 | SCD_RS08455 | -
5-methyltetrahydrofolate:NAD+ oxidoreductase | NAD + 5-Methyltetrahydrofolate <=> NADH + H+ + 5-10-Methylenetetrahydrofolate | cytosol | 1.5.1.20 | SCD_RS02095 | -
5-Formyltetrahydrofolate cyclo-ligase (ADP-forming) | ATP + 5-Formyltetrahydrofolate => ADP + Phosphate + 5-10-Methenyltetrahydrofolate | cytosol | 6.3.3.2 | SCD_RS14130 | -
5,6,7,8-Tetrahydrofolate:NADP+ oxidoreductase | NADP + Tetrahydrofolate <=> NADPH + H+ + Dihydrofolate | cytosol | 1.5.1.3 | SCD_RS02045 or SCD_RS09230 | -
Dihydrofolate:NADP+ oxidoreductase | NADP + Dihydrofolate <=> NADPH + H+ + Folate | cytosol | 1.5.1.3 | SCD_RS02045 or SCD_RS09230 | -

Genes: SCD_RS02095, SCD_RS08455, SCD_RS14130, SCD_RS02045, SCD_RS09230